JX_bin_7_pep (JianfengLiu1/Biohydrogen_GEMs_iMeta): Glycerophospholipid metabolism
Organism: an organism or community that the file does not name
36 reactions and 9 genes.
The model file names no subsystems; reactions are grouped by the subsystem or pathway that their identifiers have in BiGG, VMH, KEGG or MetaCyc, so a group may be only a fragment of its pathway.

- 2-Acyl-sn-glycero-3-phosphoethanolamine (n-C14:0) + ATP + Tetradecanoate (n-C14:0) → AMP + Phosphatidylethanolamine (ditetradecanoyl, n-C14:0) + Diphosphate in the cytosol. 2-acyl-glycerophospho-ethanolamine acyltransferase (n-C14:0), encoded by JX_bin_7_GM000405.
- 2-Acyl-sn-glycero-3-phosphoethanolamine (n-C18:1) + ATP + Octadecenoate (n-C18:1) → AMP + Phosphatidylethanolamine (dioctadec-11-enoyl, n-C18:1) + Diphosphate in the cytosol. 2-acyl-glycerophospho-ethanolamine acyltransferase (n-C18:1), encoded by JX_bin_7_GM000405.
- 2-Acyl-sn-glycero-3-phosphoglycerol (n-C16:0) + ATP + Hexadecanoate (n-C16:0) → AMP + Phosphatidylglycerol (dihexadecanoyl, n-C16:0) + Diphosphate in the cytosol. 2-acyl-glycerophospho-glycerol acyltransferase (n-C16:0), encoded by JX_bin_7_GM000405.
- 2-Acyl-sn-glycero-3-phosphoglycerol (n-C18:0) + ATP + Octadecanoate (n-C18:0) → AMP + Phosphatidylglycerol (dioctadecanoyl, n-C18:0) + Diphosphate in the cytosol. 2-acyl-glycerophospho-glycerol acyltransferase (n-C18:0), encoded by JX_bin_7_GM000405.
- Dodecanoyl-ACP (n-C12:0ACP) + H+ + Phosphate → Acyl carrier protein + Dodecanoly-phosphate (n-C12:0) in the cytosol. Acyl-(acyl carrier protein):phosphate acyltransferase (C12:0), encoded by JX_bin_7_GM001103 or JX_bin_7_GM001107.
- Dodecanoly-phosphate (n-C12:0) + Glycerol 3-phosphate → 1-dodecanoyl-sn-glycerol 3-phosphate + H+ + Phosphate in the cytosol. Acyl-phosphate:glycerol-3-phosphate acyltransferase (C12:0), encoded by JX_bin_7_GM001579.
- 1-dodecanoyl-sn-glycerol 3-phosphate + Dodecanoyl-ACP (n-C12:0ACP) → Acyl carrier protein + 1,2-didodecanoyl-sn-glycerol 3-phosphate in the cytosol. 1-tetradecanoyl-sn-glycerol 3-phosphate O-acyltransferase (n-C12:0) (EC 2.3.1.51), no gene assigned.
- CTP + H+ + 1,2-didodecanoyl-sn-glycerol 3-phosphate → CDP-1,2-didodecanoylglycerol + Diphosphate in the cytosol. CDP-diacylglycerol synthetase (n-C12:0) (EC 2.7.7.41), encoded by JX_bin_7_GM001639.
- CDP-1,2-didodecanoylglycerol + Glycerol 3-phosphate → CMP + H+ + Phosphatidylglycerophosphate (didodecanoyl, n-C12:0) in the cytosol. Phosphatidylglycerol synthase (n-C12:0) (EC 2.7.8.5), encoded by JX_bin_7_GM001248.
- H+ + Phosphate + Cis-tetradec-7-enoyl-[acyl-carrier protein] (n-C14:1) → Acyl carrier protein + Tetradecanoyl-phosphate (n-C14:1) in the cytosol. Acyl-(acyl carrier protein):phosphate acyltransferase (C14:1), encoded by JX_bin_7_GM001103 or JX_bin_7_GM001107.
- Glycerol 3-phosphate + Tetradecanoyl-phosphate (n-C14:1) → 1-tetradec-7-enoyl-sn-glycerol 3-phosphate + H+ + Phosphate in the cytosol. Acyl-phosphate:glycerol-3-phosphate acyltransferase (C14:1), encoded by JX_bin_7_GM001579.
- 1-tetradec-7-enoyl-sn-glycerol 3-phosphate + Cis-tetradec-7-enoyl-[acyl-carrier protein] (n-C14:1) → Acyl carrier protein + 1,2-ditetradec-7-enoyl-sn-glycerol 3-phosphate in the cytosol. 1-tetradec-7-enoyl-sn-glycerol 3-phosphate O-acyltransferase (n-C14:1) (EC 2.3.1.51), no gene assigned.
- H+ + Cis-hexadec-9-enoyl-[acyl-carrier protein] (n-C16:1) + Phosphate → Acyl carrier protein + Hexadecanoyl-phosphate (n-C16:1) in the cytosol. Acyl-(acyl carrier protein):phosphate acyltransferase (C16:1), encoded by JX_bin_7_GM001103 or JX_bin_7_GM001107.
- Glycerol 3-phosphate + Hexadecanoyl-phosphate (n-C16:1) → 1-hexadec-9-enoyl-sn-glycerol 3-phosphate + H+ + Phosphate in the cytosol. Acyl-phosphate:glycerol-3-phosphate acyltransferase (C16:1), encoded by JX_bin_7_GM001579.
- 1-hexadec-9-enoyl-sn-glycerol 3-phosphate + Cis-hexadec-9-enoyl-[acyl-carrier protein] (n-C16:1) → Acyl carrier protein + 1,2-dihexadec-9-enoyl-sn-glycerol 3-phosphate in the cytosol. 1-hexadec-7-enoyl-sn-glycerol 3-phosphate O-acyltransferase (n-C16:1) (EC 2.3.1.51), encoded by JX_bin_7_GM000950.
- CTP + H+ + 1,2-dihexadec-9-enoyl-sn-glycerol 3-phosphate → CDP-1,2-dihexadec-9-enoylglycerol + Diphosphate in the cytosol. CDP-diacylglycerol synthetase (n-C16:1) (EC 2.7.7.41), encoded by JX_bin_7_GM001639.
- CDP-1,2-dihexadec-9-enoylglycerol + Glycerol 3-phosphate → CMP + H+ + Phosphatidylglycerophosphate (dihexadec-9-enoyl, n-C16:1) in the cytosol. Phosphatidylglycerol synthase (n-C16:1) (EC 2.7.8.5), encoded by JX_bin_7_GM001248.
- Dihydroxyacetone phosphate + H+ + NADH ⇌ Glycerol 3-phosphate + NAD+ in the cytosol. Glycerol 3 phosphate dehydrogenase  NAD (EC 1.1.1.8, 1.1.1.94), encoded by JX_bin_7_GM001384 or JX_bin_7_GM001578.
- Dodecanoyl-ACP (n-C12:0ACP) + Glycerol 3-phosphate → 1-dodecanoyl-sn-glycerol 3-phosphate + Acyl carrier protein in the cytosol. Glycerol-3-phosphate acyltransferase (C12:0) (EC 2.3.1.15), encoded by JX_bin_7_GM001103.
- Glycerol 3-phosphate + Cis-hexadec-9-enoyl-[acyl-carrier protein] (n-C16:1) → 1-hexadec-9-enoyl-sn-glycerol 3-phosphate + Acyl carrier protein in the cytosol. Glycerol-3-phosphate acyltransferase (C16:1) (EC 2.3.1.15), encoded by JX_bin_7_GM001103 or JX_bin_7_GM001579.
- 2-Acyl-sn-glycero-3-phosphoglycerol (n-C12:0) + H2O → Dodecanoate (n-C12:0) + Glycerophosphoglycerol + H+ in the cytosol. Lysophospholipase L2 (2-acylglycerophosphoglycerol, n-C12:0), no gene assigned.
- 2-Acyl-sn-glycero-3-phosphoglycerol (n-C12:0) + ATP + Dodecanoate (n-C12:0) → AMP + Phosphatidylglycerol (didodecanoyl, n-C12:0) + Diphosphate in the cytosol. 2-acyl-glycerophospho-glycerol acyltransferase (n-C12:0), encoded by JX_bin_7_GM000405.
- Glycerophosphoglycerol + H2O → Glycerol 3-phosphate + Glycerol + H+ in the cytosol. Glycerophosphodiester phosphodiesterase (Glycerophosphoglycerol) (EC 3.1.4.46), no gene assigned.
- 2-Acyl-sn-glycero-3-phosphoglycerol (n-C16:1) + H2O → Glycerophosphoglycerol + H+ + Hexadecenoate (n-C16:1) in the cytosol. Lysophospholipase L2 (2-acylglycerophosphoglycerol, n-C16:1), no gene assigned.
- 2-Acyl-sn-glycero-3-phosphoglycerol (n-C16:1) + ATP + Hexadecenoate (n-C16:1) → AMP + Phosphatidylglycerol (dihexadec-9-enoyl, n-C16:1) + Diphosphate in the cytosol. 2-acyl-glycerophospho-glycerol acyltransferase (n-C16:1), encoded by JX_bin_7_GM000405.
- H2O + Phosphatidylglycerophosphate (didodecanoyl, n-C12:0) → Phosphatidylglycerol (didodecanoyl, n-C12:0) + Phosphate in the periplasm. Phosphatidylglycerol phosphate phosphatase (periplasm, n-C14:0) (EC 3.1.3.27), no gene assigned.
- H2O + Phosphatidylglycerol (didodecanoyl, n-C12:0) → 2-Acyl-sn-glycero-3-phosphoglycerol (n-C12:0) + Dodecanoate (n-C12:0) + H+ in the periplasm. Phospholipase A1 (phosphatidylglycerol, n-C12:0) (periplasm), no gene assigned.
- H2O + Phosphatidylglycerophosphate (dihexadec-9-enoyl, n-C16:1) → Phosphatidylglycerol (dihexadec-9-enoyl, n-C16:1) + Phosphate in the periplasm. Phosphatidylglycerol phosphate phosphatase (periplasm, n-C16:1) (EC 3.1.3.27), no gene assigned.
- H2O + Phosphatidylglycerol (dihexadec-9-enoyl, n-C16:1) → 2-Acyl-sn-glycero-3-phosphoglycerol (n-C16:1) + H+ + Hexadecenoate (n-C16:1) in the periplasm. Phospholipase A1 (phosphatidylglycerol, n-C16:1) (periplasm), no gene assigned.
- H2O + Phosphatidylethanolamine (ditetradecanoyl, n-C14:0) → 2-Acyl-sn-glycero-3-phosphoethanolamine (n-C14:0) + H+ + Tetradecanoate (n-C14:0) in the periplasm. Phospholipase A1 (phosphatidylethanolamine, n-C14:0) (periplasm), no gene assigned.
- H2O + Phosphatidylethanolamine (dioctadec-11-enoyl, n-C18:1) → 2-Acyl-sn-glycero-3-phosphoethanolamine (n-C18:1) + H+ + Octadecenoate (n-C18:1) in the periplasm. Phospholipase A1 (phosphatidylethanolamine, n-C18:1) (periplasm), no gene assigned.
- H2O + Phosphatidylglycerol (dihexadecanoyl, n-C16:0) → 2-Acyl-sn-glycero-3-phosphoglycerol (n-C16:0) + H+ + Hexadecanoate (n-C16:0) in the periplasm. Phospholipase A1 (phosphatidylglycerol, n-C16:0) (periplasm), no gene assigned.
- H2O + Phosphatidylglycerol (dioctadecanoyl, n-C18:0) → 2-Acyl-sn-glycero-3-phosphoglycerol (n-C18:0) + H+ + Octadecanoate (n-C18:0) in the periplasm. Phospholipase A1 (phosphatidylglycerol, n-C18:0) (periplasm), no gene assigned.
- H2O + 1,2-ditetradec-7-enoyl-sn-glycerol 3-phosphate → 1-tetradec-7-enoyl-sn-glycerol 3-phosphate + H+ + Tetradecenoate (n-C14:1) in the periplasm. Phospholipase A2 (phosphatidate, n-C14:1) (periplasm) (EC 3.1.1.4), no gene assigned.
- 1-tetradec-7-enoyl-sn-glycerol 3-phosphate + H2O → Glycerol 3-phosphate + H+ + Tetradecenoate (n-C14:1) in the periplasm. Lysophospholipase L1 (2-acylglycerophosphotidate, n-C14:1) (periplasm) (EC 3.1.1.5), no gene assigned.
- 5 H+ + 3 NADH + Sulfite → 3 H2O + Hydrogen sulfide + 3 NAD+ in the cytosol. Sulfite reductase, no gene assigned.

Genes: JX_bin_7_GM000405, JX_bin_7_GM001103, JX_bin_7_GM001107, JX_bin_7_GM000950, JX_bin_7_GM001579, JX_bin_7_GM001639, JX_bin_7_GM001384, JX_bin_7_GM001578, JX_bin_7_GM001248